AGORA2 Escherichia coli O104 H4 str C227 11: Transport, periplasmatic (part 6 of 6)
Organism: Escherichia coli O104 H4 str C227 11
1156 reactions.

- SCH 57871 [extracellular space] <=> SCH 57871 [periplasm]. SCH 57871 diffusion extracellular to periplasm, no gene assigned.
- selenite [extracellular space] <=> selenite [periplasm]. selenite diffusion extracellular to periplasm, no gene assigned.
- selenate [extracellular space] <=> selenate [periplasm]. selenate diffusion extracellular to periplasm, no gene assigned.
- D-serine [extracellular space] <=> D-serine [periplasm]. D-serine diffusion extracellular to periplasm, no gene assigned.
- H+ [periplasm] + D-serine [periplasm] <=> H+ [cytosol] + D-serine [cytosol]. d_Serine transport via proton symport, periplasmatic, no gene assigned.
- L-serine [extracellular space] <=> L-serine [periplasm]. L-serine diffusion extracellular to periplasm, no gene assigned.
- H+ [periplasm] + L-serine [periplasm] => H+ [cytosol] + L-serine [cytosol]. Major Facilitator (Mfs) Tcdb:2.A.18.8.1, periplasmatic, no gene assigned.
- L-serine [periplasm] <=> L-serine [cytosol]. Major Facilitator (Mfs) Tcdb:2.A.1.44.1, periplasmatic, no gene assigned.
- Nw 1689 Acyl Glucuronide [extracellular space] <=> Nw 1689 Acyl Glucuronide [periplasm]. Nw 1689 Acyl Glucuronide diffusion extracellular to periplasm, no gene assigned.
- H+ [periplasm] + Nw 1689 Acyl Glucuronide [periplasm] => H+ [cytosol] + Nw 1689 Acyl Glucuronide [cytosol]. Glucuronate transport in via proton symport Nw 1689 Acyl Glucuronide, periplasmatic, no gene assigned.
- Nw 1689 (N-Dealkylated Safinamide) [cytosol] => Nw 1689 (N-Dealkylated Safinamide) [periplasm]. beta-glucuronidase reaction product export Nw 1689 (N-Dealkylated Safinamide), periplasmatic, no gene assigned.
- Nw 1689 (N-Dealkylated Safinamide) [extracellular space] <=> Nw 1689 (N-Dealkylated Safinamide) [periplasm]. Nw 1689 (N-Dealkylated Safinamide) diffusion extracellular to periplasm, no gene assigned.
- Sulfathiazole Glucuronide [extracellular space] <=> Sulfathiazole Glucuronide [periplasm]. Sulfathiazole Glucuronide diffusion extracellular to periplasm, no gene assigned.
- H+ [periplasm] + Sulfathiazole Glucuronide [periplasm] => H+ [cytosol] + Sulfathiazole Glucuronide [cytosol]. Glucuronate transport in via proton symport Sulfathiazole Glucuronide, periplasmatic, no gene assigned.
- Sulfathiazole [cytosol] => Sulfathiazole [periplasm]. beta-glucuronidase reaction product export Sulfathiazole, periplasmatic, no gene assigned.
- Sulfathiazole [extracellular space] <=> Sulfathiazole [periplasm]. Sulfathiazole diffusion extracellular to periplasm, no gene assigned.
- Siroheme [extracellular space] <=> Siroheme [periplasm]. Siroheme diffusion extracellular to periplasm, no gene assigned.
- ATP [cytosol] + H2O [cytosol] + Siroheme [periplasm] => ADP [cytosol] + H+ [cytosol] + phosphate [cytosol] + Siroheme [cytosol]. Siroheme transport via ABC system, periplasmatic, no gene assigned.
- simvastatin-acyl-glucuronide [extracellular space] <=> simvastatin-acyl-glucuronide [periplasm]. simvastatin-acyl-glucuronide diffusion extracellular to periplasm, no gene assigned.
- H+ [periplasm] + simvastatin-acyl-glucuronide [periplasm] => H+ [cytosol] + simvastatin-acyl-glucuronide [cytosol]. Glucuronate transport in via proton symport simvastatin-acyl-glucuronide, periplasmatic, no gene assigned.
- 2-Sulfamoylacetylphenol Glucuronide [extracellular space] <=> 2-Sulfamoylacetylphenol Glucuronide [periplasm]. 2-Sulfamoylacetylphenol Glucuronide diffusion extracellular to periplasm, no gene assigned.
- H+ [periplasm] + 2-Sulfamoylacetylphenol Glucuronide [periplasm] => H+ [cytosol] + 2-Sulfamoylacetylphenol Glucuronide [cytosol]. Glucuronate transport in via proton symport 2-Sulfamoylacetylphenol Glucuronide, periplasmatic, no gene assigned.
- 2-Sulfamoylacetylphenol [cytosol] => 2-Sulfamoylacetylphenol [periplasm]. beta-glucuronidase reaction product export 2-Sulfamoylacetylphenol, periplasmatic, no gene assigned.
- 2-Sulfamoylacetylphenol [extracellular space] <=> 2-Sulfamoylacetylphenol [periplasm]. 2-Sulfamoylacetylphenol diffusion extracellular to periplasm, no gene assigned.
- simvastatin dihydroxy acid form [cytosol] => simvastatin dihydroxy acid form [periplasm]. beta-glucuronidase reaction product export simvastatin dihydroxy acid form, periplasmatic, no gene assigned.
- simvastatin dihydroxy acid form [extracellular space] <=> simvastatin dihydroxy acid form [periplasm]. simvastatin dihydroxy acid form diffusion extracellular to periplasm, no gene assigned.
- SN38 glucuronide [extracellular space] <=> SN38 glucuronide [periplasm]. SN38 glucuronide diffusion extracellular to periplasm, no gene assigned.
- H+ [periplasm] + SN38 glucuronide [periplasm] => H+ [cytosol] + SN38 glucuronide [cytosol]. Glucuronate transport in via proton symport SN38 glucuronide, periplasmatic, no gene assigned.
- SN-38 [cytosol] => SN-38 [periplasm]. beta-glucuronidase reaction product export SN-38 (active metabolite of irinotecan), periplasmatic, no gene assigned.
- SN-38 [extracellular space] <=> SN-38 [periplasm]. SN-38 diffusion extracellular to periplasm, no gene assigned.
- sulfate [extracellular space] <=> sulfate [periplasm]. sulfate diffusion extracellular to periplasm, no gene assigned.
- H+ [periplasm] + sulfate [periplasm] <=> H+ [cytosol] + sulfate [cytosol]. sulfate transport in via proton symport, periplasmatic, no gene assigned.
- ATP [cytosol] + H2O [cytosol] + sulfate [periplasm] => ADP [cytosol] + H+ [cytosol] + phosphate [cytosol] + sulfate [cytosol]. sulfate transport via ABC system, periplasmatic (EC 3.6.3.25), no gene assigned.
- Spermidine [extracellular space] <=> Spermidine [periplasm]. Spermidine diffusion extracellular to periplasm, no gene assigned.
- ATP [cytosol] + H2O [cytosol] + Spermidine [periplasm] => ADP [cytosol] + H+ [cytosol] + phosphate [cytosol] + Spermidine [cytosol]. spermidine transport via ABC system, periplasmatic (EC 3.6.3.31), no gene assigned.
- Sulfinpyrazone Glucuronide [extracellular space] <=> Sulfinpyrazone Glucuronide [periplasm]. Sulfinpyrazone Glucuronide diffusion extracellular to periplasm, no gene assigned.
- H+ [periplasm] + Sulfinpyrazone Glucuronide [periplasm] => H+ [cytosol] + Sulfinpyrazone Glucuronide [cytosol]. Glucuronate transport in via proton symport Sulfinpyrazone Glucuronide, periplasmatic, no gene assigned.
- Sulfinpyrazone Sulfone Glucuronide [extracellular space] <=> Sulfinpyrazone Sulfone Glucuronide [periplasm]. Sulfinpyrazone Sulfone Glucuronide diffusion extracellular to periplasm, no gene assigned.
- H+ [periplasm] + Sulfinpyrazone Sulfone Glucuronide [periplasm] => H+ [cytosol] + Sulfinpyrazone Sulfone Glucuronide [cytosol]. Glucuronate transport in via proton symport Sulfinpyrazone Sulfone Glucuronide, periplasmatic, no gene assigned.
- Sulfinpyrazone Sulfone [cytosol] => Sulfinpyrazone Sulfone [periplasm]. beta-glucuronidase reaction product export Sulfinpyrazone Sulfone, periplasmatic, no gene assigned.
- Sulfinpyrazone Sulfone [extracellular space] <=> Sulfinpyrazone Sulfone [periplasm]. Sulfinpyrazone Sulfone diffusion extracellular to periplasm, no gene assigned.
- Sulfinpyrazone [cytosol] => Sulfinpyrazone [periplasm]. beta-glucuronidase reaction product export Sulfinpyrazone, periplasmatic, no gene assigned.
- Sulfinpyrazone [extracellular space] <=> Sulfinpyrazone [periplasm]. Sulfinpyrazone diffusion extracellular to periplasm, no gene assigned.
- Sitagliptin M3 (Ether Glucuronide Conjugate Of A Hydroxylated Derivative) [extracellular space] <=> Sitagliptin M3 (Ether Glucuronide Conjugate Of A Hydroxylated Derivative) [periplasm]. Sitagliptin M3 (Ether Glucuronide Conjugate Of A Hydroxylated Derivative) diffusion extracellular to periplasm, no gene assigned.
- H+ [periplasm] + Sitagliptin M3 (Ether Glucuronide Conjugate Of A Hydroxylated Derivative) [periplasm] => H+ [cytosol] + Sitagliptin M3 (Ether Glucuronide Conjugate Of A Hydroxylated Derivative) [cytosol]. Glucuronate transport in via proton symport Sitagliptin M3 (Ether Glucuronide Conjugate Of A Hydroxylated Derivative), periplasm... <Preview truncated at 128 characters>, no gene assigned.
- Sitagliptin M4 (N-Carbomyl Glucuronide Conjugate) [extracellular space] <=> Sitagliptin M4 (N-Carbomyl Glucuronide Conjugate) [periplasm]. Sitagliptin M4 (N-Carbomyl Glucuronide Conjugate) diffusion extracellular to periplasm, no gene assigned.
- H+ [periplasm] + Sitagliptin M4 (N-Carbomyl Glucuronide Conjugate) [periplasm] => H+ [cytosol] + Sitagliptin M4 (N-Carbomyl Glucuronide Conjugate) [cytosol]. Glucuronate transport in via proton symport Sitagliptin M4 (N-Carbomyl Glucuronide Conjugate), periplasmatic, no gene assigned.
- Sitagliptin [cytosol] => Sitagliptin [periplasm]. beta-glucuronidase reaction product export Sitagliptin, periplasmatic, no gene assigned.
- Sitagliptin [extracellular space] <=> Sitagliptin [periplasm]. Sitagliptin diffusion extracellular to periplasm, no gene assigned.
- Stachyose [extracellular space] <=> Stachyose [periplasm]. Stachyose diffusion extracellular to periplasm, no gene assigned.
- ATP [cytosol] + H2O [cytosol] + Stachyose [periplasm] => ADP [cytosol] + H+ [cytosol] + phosphate [cytosol] + Stachyose [cytosol]. stachyose transport via ABC system (import), periplasmatic, no gene assigned.
- Sucrose [extracellular space] <=> Sucrose [periplasm]. Sucrose diffusion extracellular to periplasm, no gene assigned.
- Phosphoenolpyruvate [cytosol] + Sucrose [periplasm] => Pyruvate [cytosol] + Sucrose 6-phosphate [cytosol]. sucrose transport via PEP:Pyr PTS, periplasmatic, no gene assigned.
- sulfoacetate [extracellular space] <=> sulfoacetate [periplasm]. sulfoacetate diffusion extracellular to periplasm, no gene assigned.
- ATP [cytosol] + H2O [cytosol] + sulfoacetate [periplasm] => ADP [cytosol] + H+ [cytosol] + phosphate [cytosol] + sulfoacetate [cytosol]. sulfoacetate transport via ABC system, periplasmatic, no gene assigned.
- S-4-Hydroxywarfarin Glucuronate [extracellular space] <=> S-4-Hydroxywarfarin Glucuronate [periplasm]. S-4-Hydroxywarfarin Glucuronate diffusion extracellular to periplasm, no gene assigned.
- S-4-Hydroxywarfarin Glucuronate [periplasm] + H+ [periplasm] => S-4-Hydroxywarfarin Glucuronate [cytosol] + H+ [cytosol]. Glucuronate transport in via proton symport S-4-Hydroxywarfarin Glucuronate, periplasmatic, no gene assigned.
- S-4-Hydroxywarfarin [cytosol] => S-4-Hydroxywarfarin [periplasm]. beta-glucuronidase reaction product export S-4-Hydroxywarfarin, periplasmatic, no gene assigned.
- S-4-Hydroxywarfarin [extracellular space] <=> S-4-Hydroxywarfarin [periplasm]. S-4-Hydroxywarfarin diffusion extracellular to periplasm, no gene assigned.
- S-6-Hydroxywarfarin Glucuronate [extracellular space] <=> S-6-Hydroxywarfarin Glucuronate [periplasm]. S-6-Hydroxywarfarin Glucuronate diffusion extracellular to periplasm, no gene assigned.
- S-6-Hydroxywarfarin Glucuronate [periplasm] + H+ [periplasm] => S-6-Hydroxywarfarin Glucuronate [cytosol] + H+ [cytosol]. Glucuronate transport in via proton symport S-6-Hydroxywarfarin Glucuronate, periplasmatic, no gene assigned.
- S-6-Hydroxywarfarin [cytosol] => S-6-Hydroxywarfarin [periplasm]. beta-glucuronidase reaction product export S-6-Hydroxywarfarin, periplasmatic, no gene assigned.
- S-6-Hydroxywarfarin [extracellular space] <=> S-6-Hydroxywarfarin [periplasm]. S-6-Hydroxywarfarin diffusion extracellular to periplasm, no gene assigned.
- D-Tagaturonate [extracellular space] <=> D-Tagaturonate [periplasm]. D-Tagaturonate diffusion extracellular to periplasm, no gene assigned.
- ATP [cytosol] + H2O [cytosol] + D-Tagaturonate [periplasm] => ADP [cytosol] + H+ [cytosol] + phosphate [cytosol] + D-Tagaturonate [cytosol]. D-Tagaturonate transport via ABC system, periplasmatic, no gene assigned.
- N-(2-Methyl-3-Chlorophenyl)-Anthranilic Acid [extracellular space] <=> N-(2-Methyl-3-Chlorophenyl)-Anthranilic Acid [periplasm]. N-(2-Methyl-3-Chlorophenyl)-Anthranilic Acid diffusion extracellular to periplasm, no gene assigned.
- H+ [periplasm] + N-(2-Methyl-3-Chlorophenyl)-Anthranilic Acid [periplasm] => H+ [cytosol] + N-(2-Methyl-3-Chlorophenyl)-Anthranilic Acid [cytosol]. Glucuronate transport in via proton symport N-(2-Methyl-3-Chlorophenyl)-Anthranilic Acid, periplasmatic, no gene assigned.
- Taurine [extracellular space] <=> Taurine [periplasm]. Taurine diffusion extracellular to periplasm, no gene assigned.
- ATP [cytosol] + H2O [cytosol] + Taurine [periplasm] => ADP [cytosol] + H+ [cytosol] + phosphate [cytosol] + Taurine [cytosol]. taurine transport via ABC system, periplasmatic (EC 3.6.3.36), no gene assigned.
- taurocholate [extracellular space] <=> taurocholate [periplasm]. Taurocholate diffusion extracellular to periplasm, no gene assigned.
- taurochenodeoxycholate [extracellular space] <=> taurochenodeoxycholate [periplasm]. taurochenodeoxycholate diffusion extracellular to periplasm, no gene assigned.
- Taurodeoxycholic acid [extracellular space] <=> Taurodeoxycholic acid [periplasm]. Taurodeoxycholic acid diffusion extracellular to periplasm, no gene assigned.
- Troglitazone Glucuronide [extracellular space] <=> Troglitazone Glucuronide [periplasm]. Troglitazone Glucuronide diffusion extracellular to periplasm, no gene assigned.
- H+ [periplasm] + Troglitazone Glucuronide [periplasm] => H+ [cytosol] + Troglitazone Glucuronide [cytosol]. Glucuronate transport in via proton symport Troglitazone Glucuronide, periplasmatic, no gene assigned.
- Troglitazone [cytosol] => Troglitazone [periplasm]. beta-glucuronidase reaction product export Troglitazone, periplasmatic, no gene assigned.
- Troglitazone [extracellular space] <=> Troglitazone [periplasm]. Troglitazone diffusion extracellular to periplasm, no gene assigned.
- 5,6,7,8-Tetrahydrofolate [cytosol] => 5,6,7,8-Tetrahydrofolate [periplasm]. Tetrahydrofolate secretion, periplasmatic, no gene assigned.
- 5,6,7,8-Tetrahydrofolate [extracellular space] <=> 5,6,7,8-Tetrahydrofolate [periplasm]. 5,6,7,8-Tetrahydrofolate diffusion extracellular to periplasm, no gene assigned.
- Thiamin [extracellular space] <=> Thiamin [periplasm]. Thiamin diffusion extracellular to periplasm, no gene assigned.
- ATP [cytosol] + H2O [cytosol] + Thiamin [periplasm] => ADP [cytosol] + H+ [cytosol] + phosphate [cytosol] + Thiamin [cytosol]. thiamine transport via ABC system, periplasmatic, no gene assigned.
- Thiamin [cytosol] => Thiamin [periplasm]. Thiamine export via diffusion, periplasmatic, no gene assigned.
- L-threonine [extracellular space] <=> L-threonine [periplasm]. L-threonine diffusion extracellular to periplasm, no gene assigned.
- H+ [periplasm] + L-threonine [periplasm] <=> H+ [cytosol] + L-threonine [cytosol]. L-threonine reversible transport via proton symport, periplasmatic, no gene assigned.
- thiomethyl-sulphoxide-conjugate-acetaminophen [cytosol] => thiomethyl-sulphoxide-conjugate-acetaminophen [periplasm]. beta-glucuronidase reaction product export thiomethyl-sulphoxide-conjugate-acetaminophen, periplasmatic, no gene assigned.
- thiomethyl-sulphoxide-conjugate-acetaminophen [extracellular space] <=> thiomethyl-sulphoxide-conjugate-acetaminophen [periplasm]. thiomethyl-sulphoxide-conjugate-acetaminophen diffusion extracellular to periplasm, no gene assigned.
- Thymidine [extracellular space] <=> Thymidine [periplasm]. Thymidine diffusion extracellular to periplasm, no gene assigned.
- H+ [periplasm] + Thymidine [periplasm] <=> H+ [cytosol] + Thymidine [cytosol]. Thymidine Transport in via Proton Symport Reversible, periplasmatic, no gene assigned.
- Sodium [periplasm] + Thymidine [periplasm] => Sodium [cytosol] + Thymidine [cytosol]. Thymidine Transport in via Sodium Symport, periplasmatic, no gene assigned.
- Tolfenamic Acid 1A [cytosol] => Tolfenamic Acid 1A [periplasm]. beta-glucuronidase reaction product export Tolfenamic Acid 1A, periplasmatic, no gene assigned.
- Tolfenamic Acid 1A [extracellular space] <=> Tolfenamic Acid 1A [periplasm]. Tolfenamic Acid 1A diffusion extracellular to periplasm, no gene assigned.
- Tolfenamic Acid 1B [cytosol] => Tolfenamic Acid 1B [periplasm]. beta-glucuronidase reaction product export Tolfenamic Acid 1B, periplasmatic, no gene assigned.
- Tolfenamic Acid 1B [extracellular space] <=> Tolfenamic Acid 1B [periplasm]. Tolfenamic Acid 1B diffusion extracellular to periplasm, no gene assigned.
- Tolfenamic Acid 1X [cytosol] => Tolfenamic Acid 1X [periplasm]. beta-glucuronidase reaction product export Tolfenamic Acid 1X, periplasmatic, no gene assigned.
- Tolfenamic Acid 1X [extracellular space] <=> Tolfenamic Acid 1X [periplasm]. Tolfenamic Acid 1X diffusion extracellular to periplasm, no gene assigned.
- Tolfenamic Acid 2A [cytosol] => Tolfenamic Acid 2A [periplasm]. beta-glucuronidase reaction product export Tolfenamic Acid 2A, periplasmatic, no gene assigned.
- Tolfenamic Acid 2A [extracellular space] <=> Tolfenamic Acid 2A [periplasm]. Tolfenamic Acid 2A diffusion extracellular to periplasm, no gene assigned.
- Tolfenamic Acid 2 [cytosol] => Tolfenamic Acid 2 [periplasm]. beta-glucuronidase reaction product export Tolfenamic Acid 2, periplasmatic, no gene assigned.
- Tolfenamic Acid 2 [extracellular space] <=> Tolfenamic Acid 2 [periplasm]. Tolfenamic Acid 2 diffusion extracellular to periplasm, no gene assigned.
- Tolfenamic Acid 3 [cytosol] => Tolfenamic Acid 3 [periplasm]. beta-glucuronidase reaction product export Tolfenamic Acid 3, periplasmatic, no gene assigned.
- Tolfenamic Acid 3 [extracellular space] <=> Tolfenamic Acid 3 [periplasm]. Tolfenamic Acid 3 diffusion extracellular to periplasm, no gene assigned.
- Tolfenamic Acid 4 [cytosol] => Tolfenamic Acid 4 [periplasm]. beta-glucuronidase reaction product export Tolfenamic Acid 4, periplasmatic, no gene assigned.
- Tolfenamic Acid 4 [extracellular space] <=> Tolfenamic Acid 4 [periplasm]. Tolfenamic Acid 4 diffusion extracellular to periplasm, no gene assigned.
- N-(2-Hydroxymethyl-3-Chlorophenyl)-Anthranilic Acid [extracellular space] <=> N-(2-Hydroxymethyl-3-Chlorophenyl)-Anthranilic Acid [periplasm]. N-(2-Hydroxymethyl-3-Chlorophenyl)-Anthranilic Acid  diffusion extracellular to periplasm, no gene assigned.
- H+ [periplasm] + N-(2-Hydroxymethyl-3-Chlorophenyl)-Anthranilic Acid [periplasm] => H+ [cytosol] + N-(2-Hydroxymethyl-3-Chlorophenyl)-Anthranilic Acid [cytosol]. Glucuronate transport in via proton symport N-(2-Hydroxymethyl-3-Chlorophenyl)-Anthranilic Acid, periplasmatic, no gene assigned.
- N-(2-Hydroxymethyl-3-Chloro-4-Hydroxyphenyl)-Anthranilic Acid [extracellular space] <=> N-(2-Hydroxymethyl-3-Chloro-4-Hydroxyphenyl)-Anthranilic Acid [periplasm]. N-(2-Hydroxymethyl-3-Chloro-4-Hydroxyphenyl)-Anthranilic Acid  diffusion extracellular to periplasm, no gene assigned.
- H+ [periplasm] + N-(2-Hydroxymethyl-3-Chloro-4-Hydroxyphenyl)-Anthranilic Acid [periplasm] => H+ [cytosol] + N-(2-Hydroxymethyl-3-Chloro-4-Hydroxyphenyl)-Anthranilic Acid [cytosol]. Glucuronate transport in via proton symport N-(2-Hydroxymethyl-3-Chloro-4-Hydroxyphenyl)-Anthranilic Acid, periplasmatic, no gene assigned.
- N-(2-Formyl-3-Chlorophenyl) Anthranilic Acid [extracellular space] <=> N-(2-Formyl-3-Chlorophenyl) Anthranilic Acid [periplasm]. N-(2-Formyl-3-Chlorophenyl) Anthranilic Acid  diffusion extracellular to periplasm, no gene assigned.
- H+ [periplasm] + N-(2-Formyl-3-Chlorophenyl) Anthranilic Acid [periplasm] => H+ [cytosol] + N-(2-Formyl-3-Chlorophenyl) Anthranilic Acid [cytosol]. Glucuronate transport in via proton symport N-(2-Formyl-3-Chlorophenyl) Anthranilic Acid, periplasmatic, no gene assigned.
- Tolfenamic Acid M4A [extracellular space] <=> Tolfenamic Acid M4A [periplasm]. Tolfenamic Acid M4A diffusion extracellular to periplasm, no gene assigned.
- H+ [periplasm] + Tolfenamic Acid M4A [periplasm] => H+ [cytosol] + Tolfenamic Acid M4A [cytosol]. Glucuronate transport in via proton symport Tolfenamic Acid M4A, periplasmatic, no gene assigned.
- N-(2-Methyl-3- Chloro-4-Hydroxyphenyl)-Anthranilic Acid [extracellular space] <=> N-(2-Methyl-3- Chloro-4-Hydroxyphenyl)-Anthranilic Acid [periplasm]. N-(2-Methyl-3- Chloro-4-Hydroxyphenyl)-Anthranilic Acid  diffusion extracellular to periplasm, no gene assigned.
- H+ [periplasm] + N-(2-Methyl-3- Chloro-4-Hydroxyphenyl)-Anthranilic Acid [periplasm] => H+ [cytosol] + N-(2-Methyl-3- Chloro-4-Hydroxyphenyl)-Anthranilic Acid [cytosol]. Glucuronate transport in via proton symport N-(2-Methyl-3- Chloro-4-Hydroxyphenyl)-Anthranilic Acid, periplasmatic, no gene assigned.
- Tolfenamic Acid M5A [extracellular space] <=> Tolfenamic Acid M5A [periplasm]. Tolfenamic Acid M5A diffusion extracellular to periplasm, no gene assigned.
- H+ [periplasm] + Tolfenamic Acid M5A [periplasm] => H+ [cytosol] + Tolfenamic Acid M5A [cytosol]. Glucuronate transport in via proton symport Tolfenamic Acid M5A, periplasmatic, no gene assigned.
- Tolfenamic Acid M5B [extracellular space] <=> Tolfenamic Acid M5B [periplasm]. Tolfenamic Acid M5B diffusion extracellular to periplasm, no gene assigned.
- H+ [periplasm] + Tolfenamic Acid M5B [periplasm] => H+ [cytosol] + Tolfenamic Acid M5B [cytosol]. Glucuronate transport in via proton symport Tolfenamic Acid M5B, periplasmatic, no gene assigned.
- N-(2-Methyl-3-Chloro-5-Hydroxyphenyl)-Anthranilic Acid [extracellular space] <=> N-(2-Methyl-3-Chloro-5-Hydroxyphenyl)-Anthranilic Acid [periplasm]. N-(2-Methyl-3-Chloro-5-Hydroxyphenyl)-Anthranilic Acid  diffusion extracellular to periplasm, no gene assigned.
- H+ [periplasm] + N-(2-Methyl-3-Chloro-5-Hydroxyphenyl)-Anthranilic Acid [periplasm] => H+ [cytosol] + N-(2-Methyl-3-Chloro-5-Hydroxyphenyl)-Anthranilic Acid [cytosol]. Glucuronate transport in via proton symport N-(2-Methyl-3-Chloro-5-Hydroxyphenyl)-Anthranilic Acid, periplasmatic, no gene assigned.
- N-(2-Methyl-3-Chloro-5-Hydroxyphenyl)-Anthranilic Acid [cytosol] => N-(2-Methyl-3-Chloro-5-Hydroxyphenyl)-Anthranilic Acid [periplasm]. beta-glucuronidase reaction product export N-(2-Methyl-3-Chloro-5-Hydroxyphenyl)-Anthranilic Acid, periplasmatic, no gene assigned.
- N-(2-Carboxy-3-Chlorophenyl)-Anthranilic Acid [extracellular space] <=> N-(2-Carboxy-3-Chlorophenyl)-Anthranilic Acid [periplasm]. N-(2-Carboxy-3-Chlorophenyl)-Anthranilic Acid  diffusion extracellular to periplasm, no gene assigned.
- H+ [periplasm] + N-(2-Carboxy-3-Chlorophenyl)-Anthranilic Acid [periplasm] => H+ [cytosol] + N-(2-Carboxy-3-Chlorophenyl)-Anthranilic Acid [cytosol]. Glucuronate transport in via proton symport N-(2-Carboxy-3-Chlorophenyl)-Anthranilic Acid, periplasmatic, no gene assigned.
- N-(2-Methyl-3-Chloro-4-Metoxyphenyl)-Anthranilic Acid [extracellular space] <=> N-(2-Methyl-3-Chloro-4-Metoxyphenyl)-Anthranilic Acid [periplasm]. N-(2-Methyl-3-Chloro-4-Metoxyphenyl)-Anthranilic Acid  diffusion extracellular to periplasm, no gene assigned.
- H+ [periplasm] + N-(2-Methyl-3-Chloro-4-Metoxyphenyl)-Anthranilic Acid [periplasm] => H+ [cytosol] + N-(2-Methyl-3-Chloro-4-Metoxyphenyl)-Anthranilic Acid [cytosol]. Glucuronate transport in via proton symport N-(2-Methyl-3-Chloro-4-Metoxyphenyl)-Anthranilic Acid, periplasmatic, no gene assigned.
- Tolfenamic Acid [cytosol] => Tolfenamic Acid [periplasm]. beta-glucuronidase reaction product export Tolfenamic Acid, periplasmatic, no gene assigned.
- Tolfenamic Acid [extracellular space] <=> Tolfenamic Acid [periplasm]. Tolfenamic Acid diffusion extracellular to periplasm, no gene assigned.
- Telmisartan Glucuronide [extracellular space] <=> Telmisartan Glucuronide [periplasm]. Telmisartan Glucuronide diffusion extracellular to periplasm, no gene assigned.
- H+ [periplasm] + Telmisartan Glucuronide [periplasm] => H+ [cytosol] + Telmisartan Glucuronide [cytosol]. Glucuronate transport in via proton symport Telmisartan Glucuronide, periplasmatic, no gene assigned.
- Telmisartan [cytosol] => Telmisartan [periplasm]. beta-glucuronidase reaction product export Telmisartan, periplasmatic, no gene assigned.
- Telmisartan [extracellular space] <=> Telmisartan [periplasm]. Telmisartan diffusion extracellular to periplasm, no gene assigned.
- thiomethyl-conjugate-acetaminophen [cytosol] => thiomethyl-conjugate-acetaminophen [periplasm]. beta-glucuronidase reaction product export thiomethyl-conjugate-acetaminophen, periplasmatic, no gene assigned.
- thiomethyl-conjugate-acetaminophen [extracellular space] <=> thiomethyl-conjugate-acetaminophen [periplasm]. thiomethyl-conjugate-acetaminophen diffusion extracellular to periplasm, no gene assigned.
- Trimethylamine N-oxide [extracellular space] <=> Trimethylamine N-oxide [periplasm]. Trimethylamine N-oxide diffusion extracellular to periplasm, no gene assigned.
- trimethylamine [extracellular space] <=> trimethylamine [periplasm]. trimethylamine diffusion extracellular to periplasm, no gene assigned.
- Tolcapone N-Acetyl Amino Glucuronide [extracellular space] <=> Tolcapone N-Acetyl Amino Glucuronide [periplasm]. Tolcapone N-Acetyl Amino Glucuronide diffusion extracellular to periplasm, no gene assigned.
- H+ [periplasm] + Tolcapone N-Acetyl Amino Glucuronide [periplasm] => H+ [cytosol] + Tolcapone N-Acetyl Amino Glucuronide [cytosol]. Glucuronate transport in via proton symport Tolcapone N-Acetyl Amino Glucuronide, periplasmatic, no gene assigned.
- Tolcapone N-Acetyl Amino Metabolite [cytosol] => Tolcapone N-Acetyl Amino Metabolite [periplasm]. beta-glucuronidase reaction product export Tolcapone N-Acetyl Amino Metabolite, periplasmatic, no gene assigned.
- Tolcapone N-Acetyl Amino Metabolite [extracellular space] <=> Tolcapone N-Acetyl Amino Metabolite [periplasm]. Tolcapone N-Acetyl Amino Metabolite diffusion extracellular to periplasm, no gene assigned.
- Tolcapone Amine Glucuronide [extracellular space] <=> Tolcapone Amine Glucuronide [periplasm]. Tolcapone Amine Glucuronide diffusion extracellular to periplasm, no gene assigned.
- H+ [periplasm] + Tolcapone Amine Glucuronide [periplasm] => H+ [cytosol] + Tolcapone Amine Glucuronide [cytosol]. Glucuronate transport in via proton symport Tolcapone Amine Glucuronide, periplasmatic, no gene assigned.
- Tolcapone Amine Derivative [cytosol] => Tolcapone Amine Derivative [periplasm]. beta-glucuronidase reaction product export Tolcapone Amine Derivative, periplasmatic, no gene assigned.
- Tolcapone Amine Derivative [extracellular space] <=> Tolcapone Amine Derivative [periplasm]. Tolcapone Amine Derivative diffusion extracellular to periplasm, no gene assigned.
- Tolcapone 3-Beta-D-Glucuronide [extracellular space] <=> Tolcapone 3-Beta-D-Glucuronide [periplasm]. Tolcapone 3-Beta-D-Glucuronide diffusion extracellular to periplasm, no gene assigned.
- H+ [periplasm] + Tolcapone 3-Beta-D-Glucuronide [periplasm] => H+ [cytosol] + Tolcapone 3-Beta-D-Glucuronide [cytosol]. Glucuronate transport in via proton symport Tolcapone 3-Beta-D-Glucuronide, periplasmatic, no gene assigned.
- Tolcapone [cytosol] => Tolcapone [periplasm]. beta-glucuronidase reaction product export Tolcapone?Ñ?è, periplasmatic, no gene assigned.
- Tolcapone [extracellular space] <=> Tolcapone [periplasm]. Tolcapone?Ñ?è diffusion extracellular to periplasm, no gene assigned.
- Tempol Hydroxylamine [cytosol] => Tempol Hydroxylamine [periplasm]. beta-glucuronidase reaction product export Tempol Hydroxylamine, periplasmatic, no gene assigned.
- Tempol Hydroxylamine [extracellular space] <=> Tempol Hydroxylamine [periplasm]. Tempol Hydroxylamine diffusion extracellular to periplasm, no gene assigned.
- Tempol 1-O-Glucuronide And 4-O-Glucoside [extracellular space] <=> Tempol 1-O-Glucuronide And 4-O-Glucoside [periplasm]. Tempol 1-O-Glucuronide And 4-O-Glucoside diffusion extracellular to periplasm, no gene assigned.
- H+ [periplasm] + Tempol 1-O-Glucuronide And 4-O-Glucoside [periplasm] => H+ [cytosol] + Tempol 1-O-Glucuronide And 4-O-Glucoside [cytosol]. Glucuronate transport in via proton symport Tempol 1-O-Glucuronide And 4-O-Glucoside, periplasmatic, no gene assigned.
- Tempol 4-O-Glucuronide [extracellular space] <=> Tempol 4-O-Glucuronide [periplasm]. Tempol 4-O-Glucuronide diffusion extracellular to periplasm, no gene assigned.
- H+ [periplasm] + Tempol 4-O-Glucuronide [periplasm] => H+ [cytosol] + Tempol 4-O-Glucuronide [cytosol]. Glucuronate transport in via proton symport Tempol 4-O-Glucuronide, periplasmatic, no gene assigned.
- Tempol 4-O-Glucoside [cytosol] => Tempol 4-O-Glucoside [periplasm]. beta-glucuronidase reaction product export Tempol 4-O-Glucoside, periplasmatic, no gene assigned.
- Tempol 4-O-Glucoside [extracellular space] <=> Tempol 4-O-Glucoside [periplasm]. Tempol 4-O-Glucoside diffusion extracellular to periplasm, no gene assigned.
- Trehalose [extracellular space] <=> Trehalose [periplasm]. Trehalose diffusion extracellular to periplasm, no gene assigned.
- Phosphoenolpyruvate [cytosol] + Trehalose [periplasm] => Pyruvate [cytosol] + alpha,alpha-Trehalose 6-phosphate [cytosol]. trehalose transport via PEP:Pyr PTS, periplasmatic (EC 2.7.1.69), no gene assigned.
- L-tryptophan [extracellular space] <=> L-tryptophan [periplasm]. L-tryptophan diffusion extracellular to periplasm, no gene assigned.
- H+ [periplasm] + L-tryptophan [periplasm] <=> H+ [cytosol] + L-tryptophan [cytosol]. L-tryptophan reversible transport via proton symport, periplasmatic, no gene assigned.
- thiomethyl-sulphoxide-acetaminophen-glucuronide [extracellular space] <=> thiomethyl-sulphoxide-acetaminophen-glucuronide [periplasm]. thiomethyl-sulphoxide-acetaminophen-glucuronide diffusion extracellular to periplasm, no gene assigned.
- H+ [periplasm] + thiomethyl-sulphoxide-acetaminophen-glucuronide [periplasm] => H+ [cytosol] + thiomethyl-sulphoxide-acetaminophen-glucuronide [cytosol]. Glucuronate transport in via proton symport thiomethyl-sulphoxide-acetaminophen-glucuronide, periplasmatic, no gene assigned.
- thiosulfate(2-) [extracellular space] <=> thiosulfate(2-) [periplasm]. thiosulfate(2-) diffusion extracellular to periplasm, no gene assigned.
- ATP [cytosol] + H2O [cytosol] + thiosulfate(2-) [periplasm] => ADP [cytosol] + H+ [cytosol] + phosphate [cytosol] + thiosulfate(2-) [cytosol]. thiosulfate transport via ABC system, periplasmatic (EC 3.6.3.25), no gene assigned.
- tetradecanoate (n-C14:0) [extracellular space] <=> tetradecanoate (n-C14:0) [periplasm]. tetradecanoate (n-C14:0) diffusion extracellular to periplasm, no gene assigned.
- H+ [periplasm] + tetradecanoate (n-C14:0) [periplasm] => H+ [cytosol] + tetradecanoate (n-C14:0) [cytosol]. Tetradecanoate transport via proton symport, periplasmatic, no gene assigned.
- L-tyrosine [extracellular space] <=> L-tyrosine [periplasm]. L-tyrosine diffusion extracellular to periplasm, no gene assigned.
- H+ [periplasm] + L-tyrosine [periplasm] <=> H+ [cytosol] + L-tyrosine [cytosol]. L-tyrosine reversible transport via proton symport, periplasmatic, no gene assigned.
- uracil [extracellular space] <=> uracil [periplasm]. uracil diffusion extracellular to periplasm, no gene assigned.
- H+ [periplasm] + uracil [periplasm] => H+ [cytosol] + uracil [cytosol]. uracil transport in via proton symport, periplasmatic, no gene assigned.
- Uridine [extracellular space] <=> Uridine [periplasm]. Uridine diffusion extracellular to periplasm, no gene assigned.
- H+ [periplasm] + Uridine [periplasm] <=> H+ [cytosol] + Uridine [cytosol]. Uridine Transport in via Proton Symport Reversible, periplasmatic, no gene assigned.
- Sodium [periplasm] + Uridine [periplasm] => Sodium [cytosol] + Uridine [cytosol]. Uridine Transport in via Sodium Symport, periplasmatic, no gene assigned.
- L-valine [extracellular space] <=> L-valine [periplasm]. L-valine diffusion extracellular to periplasm, no gene assigned.
- ATP [cytosol] + H2O [cytosol] + L-valine [periplasm] => ADP [cytosol] + H+ [cytosol] + phosphate [cytosol] + L-valine [cytosol]. L-valine transport via ABC system, periplasmatic, no gene assigned.
- H+ [periplasm] + L-valine [periplasm] <=> H+ [cytosol] + L-valine [cytosol]. L-valine reversible transport via proton symport, periplasmatic, no gene assigned.
- Sodium [periplasm] + L-valine [periplasm] => Sodium [cytosol] + L-valine [cytosol]. L-Valine Transport in via Sodium Symport, periplasmatic, no gene assigned.
- Xanthine [extracellular space] <=> Xanthine [periplasm]. Xanthine diffusion extracellular to periplasm, no gene assigned.
- H+ [periplasm] + Xanthine [periplasm] => H+ [cytosol] + Xanthine [cytosol]. xanthine transport in via proton symport, periplasmatic, no gene assigned.
- xanthosine [extracellular space] <=> xanthosine [periplasm]. xanthosine diffusion extracellular to periplasm, no gene assigned.
- H+ [periplasm] + xanthosine [periplasm] <=> H+ [cytosol] + xanthosine [cytosol]. Xanthosine transport via proton symport (periplasm), periplasmatic, no gene assigned.
- aldehydo-D-xylose [extracellular space] <=> aldehydo-D-xylose [periplasm]. aldehydo-D-xylose diffusion extracellular to periplasm, no gene assigned.
- ATP [cytosol] + H2O [cytosol] + aldehydo-D-xylose [periplasm] => ADP [cytosol] + H+ [cytosol] + phosphate [cytosol] + aldehydo-D-xylose [cytosol]. D-xylose transport via ABC system, periplasmatic, no gene assigned.
- aldehydo-D-xylose [periplasm] <=> aldehydo-D-xylose [cytosol]. D-Xylose Reversible Transport, periplasmatic, no gene assigned.
- Zinc [extracellular space] <=> Zinc [periplasm]. Zinc diffusion extracellular to periplasm, no gene assigned.
- ATP [cytosol] + H2O [cytosol] + Zinc [periplasm] => ADP [cytosol] + H+ [cytosol] + phosphate [cytosol] + Zinc [cytosol]. zinc transport via ABC system, periplasmatic (EC 3.6.3.5), no gene assigned.